GCA_030296915.1 (dienerlab/2026_strain_course): tetrahydrofolate biosynthesis
Organism: an organism or community that the file does not name
10 reactions and 7 genes.

- ATP + L-Glutamate + 10-Formyltetrahydrofolate -> Phosphate + H+ + ADP + 10-Formyl-THF-L-glutamate in the cytosol. 10-Formyltetrahydrofolate:L-glutamate ligase (ADP-forming) (EC 6.3.2.12), encoded by AP028031_1_1678 or AP028031_1_2116.
- ABEE + 6-hydroxymethyl dihydropterin -> H2O + Dihydropteroate in the cytosol. 2-amino-4-hydroxy-6-hydroxymethyl-7,8-dihydropteridine:4-aminobenzoate 2-amino-4-hydroxydihydropteridine-6-methenyltransferase (EC 2.5.1.15), encoded by AP028031_1_1676.
- ATP + L-Glutamate + Dihydropteroate -> Phosphate + H+ + ADP + Dihydrofolate in the cytosol. 7,8-dihydropteroate:L-glutamate ligase (ADP-forming) (EC 6.3.2.12), encoded by AP028031_1_1678 or AP028031_1_2116.
- NAD + Tetrahydrofolate <-> H+ + NADH + Dihydrofolate in the cytosol. 5,6,7,8-Tetrahydrofolate:NAD+ oxidoreductase (EC 1.5.1.3), encoded by AP028031_1_153 or AP028031_1_2240 or AP028031_1_766 or AP028031_1_860.
- NADP + Tetrahydrofolate <-> H+ + NADPH + Dihydrofolate in the cytosol. 5,6,7,8-Tetrahydrofolate:NADP+ oxidoreductase (EC 1.5.1.3), encoded by AP028031_1_153 or AP028031_1_2240 or AP028031_1_766 or AP028031_1_860.
- NAD + Dihydrofolate <-> H+ + NADH + Folate in the cytosol. Dihydrofolate:NAD+ oxidoreductase (EC 1.5.1.3), encoded by AP028031_1_153 or AP028031_1_2240 or AP028031_1_766 or AP028031_1_860.
- H+ + NADPH + Folate -> NADP + Dihydrofolate in the cytosol. Dihydrofolate:NADP+ oxidoreductase (EC 1.5.1.3), encoded by AP028031_1_153 or AP028031_1_2240 or AP028031_1_766 or AP028031_1_860.
- 2 H+ + 2 NADPH + Folate -> 2 NADP + Tetrahydrofolate in the cytosol. 5,6,7,8-tetrahydrofolate:NADP+ oxidoreductase (EC 1.5.1.3), encoded by AP028031_1_153 or AP028031_1_2240 or AP028031_1_766 or AP028031_1_860.
- 2 H+ + 2 NADH + Folate -> 2 NAD + Tetrahydrofolate in the cytosol. 5,6,7,8-Tetrahydrofolate:NAD+ oxidoreductase (EC 1.5.1.3), encoded by AP028031_1_153 or AP028031_1_2240 or AP028031_1_766 or AP028031_1_860.
- ABEE + 2-Amino-4-hydroxy-6-hydroxymethyl-7-8-dihydropteridinediphosphate -> PPi + H+ + Dihydropteroate in the cytosol. 2-amino-4-hydroxy-6-hydroxymethyl-7,8-dihydropteridine-diphosphate:4-aminobenzoate 2-amino-4-hydroxydihydropteridine-6-methenyltransferase (EC 2.5.1.15), encoded by AP028031_1_1676.